Sulfur metabolism in Halorubrum lacusprofundi (strain ATCC 49239 / DSM 5036 / JCM 8891 / ACAM 34)
Subsystem of Path2Models BMID000000141623, a genome-scale metabolic model of Halorubrum lacusprofundi (strain ATCC 49239 / DSM 5036 / JCM 8891 / ACAM 34). It holds 4 reactions and 11 genes.
The model assigns no subsystems; reactions are grouped by the KEGG pathway of their KEGG reaction, so a group may be only a fragment of its pathway. Arrows are two-way because the pipeline did not curate directions.

reaction | equation | compartment | EC | gene rule | PMID
MNXR30965_i: O3-acetyl-L-serine:hydrogen-sulfide 2-amino-2-carboxyethyltransferase | acetate + L-cysteine zwitterion ⇌ O-acetyl-L-serine zwitterion + hydrogen sulfide | intracellular | 2.5.1.47, 2.5.1.49, 2.5.1.65, 4.2.99.8 | HLAC_RS06735 or HLAC_RS08755 | -
MNXR1326_i: thiosulfate:cyanide sulfurtranserase | H(+) + hydrogen cyanide + trioxidosulfanidosulfate(1-) ⇌ H(+) + isothiocyanic acid + HSO(3)(-) | intracellular | 2.8.1.1 | MetaCyc_GIWW_1284_MONOMER or MetaCyc_GIWW_1287_MONOMER or MetaCyc_GIWW_1636_MONOMER or MetaCyc_GIWW_1726_MONOMER or MetaCyc_GIWW_2002_MONOMER or MetaCyc_GIWW_2712_MONOMER | -
MNXR4102_i: adenosine 3',5'-bisphosphate,sulfite:oxidized-thioredoxin oxidoreductase (3'-phosphoadenosine-5'-phosphosulfate -forming) | H(+) + thioredoxin disulfide + adenosine 3',5'-bisphosphate + HSO(3)(-) ⇌ thioredoxin + 3'-phosphoadenosine-5'-phosphosulfate | intracellular | 1.8.4.8 | HLAC_RS05470 or MetaCyc_GIWW_1131_MONOMER | -
MNXR4764_i: ATP:sulfate adenylyltransferase | H(+) + ATP + sulfate ⇌ diphosphate(3-) + adenosine 5'-phosphosulfate | intracellular | 2.7.7.4 | MetaCyc_GIWW_166_MONOMER | -